# Cardiolipin Biosynthesis CL(a-13:0/a-15:0/a-13:0/18:2(9Z,11Z)) (SMP0043985, PW044889)

Organism: Homo sapiens
Category: Disease

## Summary
Cardiolipin (CL) is an important component of the inner mitochondrial membrane where it constitutes about 20% of the total lipid composition. It is essential for the optimal function of numerous enzymes that are involved in mitochondrial energy metabolism. (Wikipedia) Cardiolipin biosynthesis occurs mainly in the mitochondria, but there also exists an alternative synthesis route for CDP-diacylglycerol that takes place in the endoplasmic reticulum. This second route may supplement this pathway. All membrane-localized enzymes are coloured dark green in the image. First, dihydroxyacetone phosphate (or glycerone phosphate) from glycolysis is used by the cytosolic enzyme glycerol-3-phosphate dehydrogenase [NAD(+)] to synthesize sn-glycerol 3-phosphate. Second, the mitochondrial outer membrane enzyme glycerol-3-phosphate acyltransferase esterifies an acyl-group to the sn-1 position of sn-glycerol 3-phosphate to form 1-acyl-sn-glycerol 3-phosphate (lysophosphatidic acid or LPA). Third, the enzyme 1-acyl-sn-glycerol-3-phosphate acyltransferase converts LPA into phosphatidic acid (PA or 1,2-diacyl-sn-glycerol 3-phosphate) by esterifying an acyl-group to the sn-2 position of the glycerol backbone. PA is then transferred to the inner mitochondrial membrane to continue cardiolipin synthesis. Fourth, magnesium-dependent phosphatidate cytidylyltransferase catalyzes the conversion of PA into CDP-diacylglycerol. Fifth, CDP-diacylglycerol--glycerol-3-phosphate 3-phosphatidyltransferase synthesizes phosphatidylglycerophosphate (PGP). Sixth, phosphatidylglycerophosphatase and protein-tyrosine phosphatase dephosphorylates PGP to form phosphatidylglycerol (PG). Last, cardiolipin synthase catalyzes the synthesis of cardiolipin by transferring a phosphatidyl group from a second CDP-diacylglycerol to PG. It requires a divalent metal cation cofactor. Newly synthesized cardiolipins undergo remodeling, a process carried out by the enzyme tafazzin. A mutated tafazzin gene disrupts this post-synthetic remodeling and causes Barth syndrome (BTHS), an X-linked human disease (PMID: 16973164). BTHS patients seem to lack acyl specificity and consequently, many potential cardiolipin species can exist (PMID: 16226238).

## Steps
1. NADH + Dihydroxyacetone phosphate + Hydrogen Ion => NAD + Glycerol 3-phosphate; catalyst: Glycerol-3-phosphate dehydrogenase [NAD(+)], cytoplasmic (GPD1)
2. Anteisotridecanoyl-CoA + Glycerol 3-phosphate => Coenzyme A + LPA(a-13:0/0:0); catalyst: Glycerol-3-phosphate acyltransferase 1, mitochondrial (GPAM)
3. Anteisopentadecanoyl-CoA + LPA(a-13:0/0:0) => Coenzyme A + PA(a-13:0/a-15:0); catalyst: 1-acyl-sn-glycerol-3-phosphate acyltransferase epsilon (AGPAT5)
4. Cytidine triphosphate + PA(a-13:0/a-15:0) => CDP-DG(a-13:0/a-15:0) + Pyrophosphate; catalyst: Phosphatidate cytidylyltransferase 2 (CDS2); EC 2.7.7.41
5. CDP-DG(a-13:0/a-15:0) + Glycerol 3-phosphate => Cytidine monophosphate + PGP(a-13:0/a-15:0); catalyst: CDP-diacylglycerol--glycerol-3-phosphate 3-phosphatidyltransferase, mitochondrial (PGS1); EC 2.7.8.5
6. Water + PGP(a-13:0/a-15:0) => PG(a-13:0/a-15:0) + Phosphate; catalyst: Phosphatidylglycerophosphatase and protein-tyrosine phosphatase 1 (PTPMT1)
7. PG(a-13:0/a-15:0) + CDP-DG(a-13:0/18:2(9Z,11Z)) => CL(a-13:0/a-15:0/a-13:0/18:2(9Z,11Z)) + Cytidine monophosphate; catalyst: Cardiolipin synthase (CRLS1)

## Linked pathways
Glycolysis via Dihydroxyacetone phosphate

## Proteins
Phosphatidate cytidylyltransferase 2 (CDS2, O95674); Cardiolipin synthase (CRLS1, Q9UJA2); CDP-diacylglycerol--glycerol-3-phosphate 3-phosphatidyltransferase, mitochondrial (PGS1, Q32NB8); Glycerol-3-phosphate acyltransferase 1, mitochondrial (GPAM, Q9HCL2); Glycerol-3-phosphate dehydrogenase [NAD(+)], cytoplasmic (GPD1, P21695); Phosphatidylglycerophosphatase and protein-tyrosine phosphatase 1 (PTPMT1, Q8WUK0); 1-acyl-sn-glycerol-3-phosphate acyltransferase epsilon (AGPAT5, Q9NUQ2)

## Metabolites
Anteisopentadecanoyl-CoA; Anteisotridecanoyl-CoA; CDP-DG(a-13:0/18:2(9Z,11Z)); CDP-DG(a-13:0/a-15:0); CL(a-13:0/a-15:0/a-13:0/18:2(9Z,11Z)); Coenzyme A; Cytidine monophosphate; Cytidine triphosphate; Dihydroxyacetone phosphate; Glycerol 3-phosphate; Hydrogen Ion; LPA(a-13:0/0:0); NAD; NADH; PA(a-13:0/a-15:0); PG(a-13:0/a-15:0); PGP(a-13:0/a-15:0); Phosphate; Pyrophosphate; Water

## References
PMID 16678169, PMID 21173190, PMID 22409430, PMID 18238778, PMID 16460752, PMID 24549054, PMID 7772607, PMID 14702039, PMID 17974005